Cardiolipin Biosynthesis CL(i-14:0/i-19:0/23:0/23:0) (SMP0525795)

Organism: Mus musculus
Category: Metabolite Pathway / Metabolic

Summary:
Cardiolipin (CL) is an important component of the inner mitochondrial membrane where it constitutes about 20% of the total lipid composition. It is essential for the optimal function of numerous enzymes that are involved in mitochondrial energy metabolism (Wikipedia). Cardiolipin biosynthesis occurs mainly in the mitochondria, but there also exists an alternative synthesis route for CDP-diacylglycerol that takes place in the endoplasmic reticulum. This second route may supplement this pathway. All membrane-localized enzymes are coloured dark green in the image. First, dihydroxyacetone phosphate (or glycerone phosphate) from glycolysis is used by the cytosolic enzyme glycerol-3-phosphate dehydrogenase [NAD(+)] to synthesize sn-glycerol 3-phosphate. Second, the mitochondrial outer membrane enzyme glycerol-3-phosphate acyltransferase esterifies an acyl-group to the sn-1 position of sn-glycerol 3-phosphate to form 1-acyl-sn-glycerol 3-phosphate (lysophosphatidic acid or LPA). Third, the enzyme 1-acyl-sn-glycerol-3-phosphate acyltransferase converts LPA into phosphatidic acid (PA or 1,2-diacyl-sn-glycerol 3-phosphate) by esterifying an acyl-group to the sn-2 position of the glycerol backbone. PA is then transferred to the inner mitochondrial membrane to continue cardiolipin synthesis. Fourth, magnesium-dependent phosphatidate cytidylyltransferase catalyzes the conversion of PA into CDP-diacylglycerol. Fifth, CDP-diacylglycerol--glycerol-3-phosphate 3-phosphatidyltransferase synthesizes phosphatidylglycerophosphate (PGP). Sixth, phosphatidylglycerophosphatase and protein-tyrosine phosphatase dephosphorylates PGP to form phosphatidylglycerol (PG). Last, cardiolipin synthase catalyzes the synthesis of cardiolipin by transferring a phosphatidyl group from a second CDP-diacylglycerol to PG. It requires a divalent metal cation cofactor.

Reactions among these elements:
1. Dihydroxyacetone phosphate + NADH => Glycerol 3-phosphate + NAD; enzyme: Glycerol-3-phosphate dehydrogenase [NAD(+)], cytoplasmic (Gpd1)
2. Isotetradecanoyl-CoA + Glycerol 3-phosphate => Coenzyme A + LysoPA(i-14:0/0:0); enzyme: Glycerol-3-phosphate acyltransferase

Proteins:
Glycerol-3-phosphate dehydrogenase [NAD(+)], cytoplasmic (Gpd1, P13707); Glycerol-3-phosphate dehydrogenase [NAD(+)], cytoplasmic (Gpd1, Q5DTS5); 1-Acyl-sn-glycerol-3-phosphate acyltransferase epsilon (Agpat5, Q9D1E8); 1-acyl-sn-glycerol-3-phosphate acyltransferase epsilon (Agpat5, Q8CGN6); Phosphatidate cytidylyltransferase 2 (Cds2, Q99L43); Phosphatidate cytidylyltransferase 2 (Cds2, Q6NSU1); CDP-diacylglycerol--glycerol-3-phosphate 3-phosphatidyltransferase, mitochondrial (Pgs1, Q8BHF7); CDP-diacylglycerol--glycerol-3-phosphate 3-phosphatidyltransferase, mitochondrial (Pgs1, Q8R4R7); Phosphatidylglycerophosphatase and protein-tyrosine phosphatase 1 (Ptpmt1, Q66GT5); Phosphatidylglycerophosphatase and protein-tyrosine phosphatase 1 (Ptpmt1, Q9D622); Glycerol-3-phosphate acyltransferase; Cardiolipin synthase

Genes in the diagram:
Gpam, Crls1

Metabolites:
CDP-DG(i-14:0/i-19:0); Coenzyme A; Cytidine monophosphate; Cytidine triphosphate; Dihydroxyacetone phosphate; Glycerol 3-phosphate; Hydrogen Ion; Isononadecanoyl-CoA; Isotetradecanoyl-CoA; LysoPA(i-14:0/0:0); NAD; NADH; PG(16:0/16:0); Phosphate; Pyrophosphate; Water

References:
PMID 3027100, PMID 3755721, PMID 3015943, PMID 1721057, PMID 16682971, PMID 16141072